AGORA 1.03 Bacteroides sp. 2_1_33B, a genome-scale metabolic model of Bacteroides sp. 2_1_33B: subsystems with one or two reactions

- 4-nitrophenyl phosphate(2-) + Water => proton + hydrogenphosphate + 4-Hydroxynitrobenzene, p-Nitrophenol in the cytosol. 4-Nitrophenyl phosphate phosphohydrolase, encoded by 469589.3.peg.1051 or (469589.3.peg.2212 and 469589.3.peg.2214) or 469589.3.peg.645.
Subsystem: Aminobenzoate degradation

- L-allysine => Water + proton + 1-piperideine-6-carboxylate in the cytosol. 2-Aminoadipate 6-semialdehyde (EC 1.2.1.31, 1.4.1.18), no gene assigned.
Subsystem: Tropane, piperidine and pyridine alkaloid biosynthesis

- (R)-Acetoin + Coenzyme A + Nicotinamide adenine dinucleotide <=> acetaldehyde + Acetyl-CoA + proton + Nicotinamide adenine dinucleotide - reduced in the cytosol. acetoin dehydrogenase complex, encoded by 469589.3.peg.786 and 469589.3.peg.788 and 469589.3.peg.789.
- (R)-3-hydroxybutyrate + Nicotinamide adenine dinucleotide <=> acetoacetate + proton + Nicotinamide adenine dinucleotide - reduced in the cytosol. (R)-3-Hydroxybutanoate:NAD+ oxidoreductase (EC 1.1.1.30), encoded by 469589.3.peg.3754.
Subsystem: Butanoate metabolism

- (2-Aminoethyl)phosphonate + pyruvate => L-alanine + Phosphonoacetaldehyde in the cytosol. 2 aminoethylphosphonate pyruvate transaminase, encoded by 469589.3.peg.3667.
Subsystem: Phosphonate and phosphinate metabolism

- methanol + Nicotinamide adenine dinucleotide <=> formaldehyde + proton + Nicotinamide adenine dinucleotide - reduced in the cytosol. Alcohol Dehydrogenase (Methanol) (EC 1.1.1.244), no gene assigned.
- carbon dioxide + Water <=> proton + Bicarbonate in the cytosol. Carboxylic Acid Dissociation, encoded by 469589.3.peg.3495.
Subsystem: Miscellaneous

- formaldehyde + Water + Nicotinamide adenine dinucleotide => Formate + 2 proton + Nicotinamide adenine dinucleotide - reduced in the cytosol. aldehyde dehydrogenase (formaldehyde, NAD) (EC 1.2.1.46), no gene assigned.
Subsystem: Methane metabolism

- L-cysteinylglycine + Water => L-cysteine + Glycine in the cytosol. Alanyl Aminopeptidase (Cys-Gly) (EC 3.4.11.1, 3.4.11.2, 3.4.11.23), encoded by 469589.3.peg.2239 or 469589.3.peg.2671 or 469589.3.peg.2934 or 469589.3.peg.3147 or 469589.3.peg.3513 or 469589.3.peg.3513 or 469589.3.peg.569.
Subsystem: Glutathione metabolism

- L-aspartate(1-) + proton => beta-alanine + carbon dioxide in the cytosol. Aspartate 1-Decarboxylase (EC 4.1.1.11, 4.1.1.15), encoded by 469589.3.peg.3402.
Subsystem: beta-Alanine metabolism

- Carbamate + 2 proton <=> carbon dioxide + Ammonium in the cytosol. carbamate hydro-lyase, no gene assigned.
- 2 proton [extracellular space] + 3 Menaquinol 8 [cytosol] + Nitrite [extracellular space] => 2 Water [extracellular space] + 3 Menaquinone 8 [cytosol] + Ammonium [extracellular space]. Ammonia-forming cytochrome c nitrite reductase, periplasmic (Menaquinol), encoded by HMPREF0103_3838 and HMPREF0103_3837 and HMPREF0103_3836 and HMPREF0103_3835.
Subsystem: Nitrogen metabolism

- 2-Carboxy-2,5-dihydro-5-oxofuran-2-acetate + proton => 5-Oxo-4,5-dihydrofuran-2-acetate + carbon dioxide in the cytosol. 4-carboxymuconolactone decarboxylase (EC 4.1.1.44), encoded by 469589.3.peg.764.
Subsystem: Benzoate degradation

- Dimethylallyl diphosphate + Isopentenyl diphosphate => Geranyl diphosphate + Diphosphate in the cytosol. Dimethylallyltranstransferase (EC 2.5.1.1), encoded by 469589.3.peg.1445 or 469589.3.peg.1604.
- Geranyl diphosphate + Isopentenyl diphosphate => Farnesyl diphosphate + Diphosphate in the cytosol. Geranyltranstransferase (EC 2.5.1.10), encoded by 469589.3.peg.1445 or 469589.3.peg.1604.
Subsystem: Cholesterol metabolism

- dTTP + D-Glucose 1-phosphate + proton => dTDP-glucose(2-) + Diphosphate in the cytosol. Glucose-1-Phosphate Thymidylyltransferase (EC 2.7.7.24), encoded by 469589.3.peg.823.
- dTDP-glucose(2-) => dTDP-4-dehydro-6-deoxy-alpha-D-glucose(2-) + Water in the cytosol. DTDPglucose 4, 6-Dehydratase (EC 4.2.1.46), encoded by 469589.3.peg.2318 or 469589.3.peg.489.
Subsystem: Nucleotide sugar metabolism

- L-Glutamyl-tRNA(Glu) + proton + Nicotinamide adenine dinucleotide phosphate - reduced => L-Glutamate 1-semialdehyde + Nicotinamide adenine dinucleotide phosphate + tRNA (Glu) in the cytosol. glutamyl-tRNA reductase (EC 1.2.1.70), no gene assigned.
- ATP + L-glutamate(1-) + tRNA (Glu) => AMP + L-Glutamyl-tRNA(Glu) + Diphosphate in the cytosol. Glutamyl-tRNA synthetase (EC 6.1.1, 6.1.1.17, 6.1.1.24), encoded by 469589.3.peg.2848.
Subsystem: tRNA Charging

- GTP + Water => 7,8-dihydroneopterin 3-triphosphate(4-) + Formate + proton in the cytosol. GTP Cyclohydrolase I (EC 3.5.4.16), encoded by 469589.3.peg.2337.
- 7,8-dihydroneopterin 3-triphosphate(4-) => 6-pyruvoyl-5,6,7,8-tetrahydropterin + triphosphate(5-) in the cytosol. 6-Pyruvoyltetrahydropterin Synthase (EC 4.2.3.12), encoded by 469589.3.peg.195.
Subsystem: Tetrahydrobiopterin metabolism

- Isopentenyl diphosphate <=> Dimethylallyl diphosphate in the cytosol. Isopentenyl-Diphosphate D-Isomerase (EC 5.3.3.2), encoded by 469589.3.peg.2796.
Subsystem: Squalene and cholesterol synthesis

- Water + Phosphonoacetaldehyde => acetaldehyde + hydrogenphosphate in the cytosol. phosphonoacetaldehyde hydrolase, encoded by 469589.3.peg.3666.
Subsystem: Aminophosphonate metabolism

- ATP + Lipoate <=> lipoyl-AMP(1-) + Diphosphate in the cytosol. RE1944 (EC 2.7.7.63, 6.3.1.20), encoded by 469589.3.peg.787.
Subsystem: Lipoate metabolism

- ATP + GTP + Water + sulfate => 5-adenylyl sulfate(2-) + GDP + hydrogenphosphate + Diphosphate in the cytosol. Sulfate adenyltransferase (EC 2.7.7.4), encoded by 469589.3.peg.718 and 469589.3.peg.719.
- proton + Nicotinamide adenine dinucleotide phosphate - reduced + Oxidized thioredoxin <=> Nicotinamide adenine dinucleotide phosphate + Reduced thioredoxin in the cytosol. Thioredoxin reductase (EC 1.8.1.9), encoded by 469589.3.peg.968.
Subsystem: Sulfur metabolism